Lactobacillus plantarum strain dm (Tjmoutinho/Lactobacillus): Peptidoglycan biosynthesis
Organism: Lactiplantibacillus plantarum
7 reactions and 5 genes.
The model file names no subsystems; reactions are grouped by the subsystem or pathway that their identifiers have in BiGG, VMH, KEGG or MetaCyc, so a group may be only a fragment of its pathway.

1. UDP-N-acetylmuramoyl-L-alanyl-D-glutamate:L-lysine gamma-ligase (ADP-forming) (rxn02009_c), EC 6.3.2.7
   ATP + L-Lysine + UDP-N-acetylmuramoyl-L-alanyl-D-glutamate ⇌ ADP + Phosphate + H+ + UDP-N-acetylmuramoyl-L-alanyl-D-glutamyl-L-lysine  (cytosol)
   Genes: 1590_._552_._peg_._414

2. Undecaprenyl-diphosphate phosphohydrolase (rxn03901_c), EC 3.6.1.27
   H2O + Bactoprenyl diphosphate → Phosphate + 2 H+ + Undecaprenylphosphate  (cytosol)
   Genes: 1590_._552_._peg_._2511

3. UDPMurAc(oyl-L-Ala-D-gamma-Glu-L-Lys-D-Ala-D-Ala):undecaprenyl-phosphate phospho-N-acetylmuramoyl-pentapeptide-transferase (rxn03903_c), EC 2.7.8.13
   Undecaprenylphosphate + UDPMurAc(oyl-L-Ala-D-gamma-Glu-L-Lys-D-Ala-D-Ala) ⇌ UMP + MurAc(oyl-L-Ala-D-gamma-Glu-L-Lys-D-Ala-D-Ala)-diphospho- undecaprenol  (cytosol)
   Genes: 1590_._552_._peg_._963

4. UDP-N-acetylmuramoyl-L-alanyl-gamma-D-glutamyl-meso-2,6-diaminopimeloyl-D-alanyl-D-alanine:undecaprenyl-phosphate phospho-N-acetylmuramoyl-pentapeptide-transferase (rxn03904_c), EC 2.7.8.13
   Undecaprenylphosphate + UDP-N-acetylmuramoyl-L-alanyl-D-glutamyl-6-carboxy-L-lysyl-D-alanyl- D-alanine ⇌ UMP + Undecaprenyl-diphospho-N-acetylmuramoyl-L-alanyl-D-glutamyl-meso-2-6-diaminopimeloyl-D-alanyl-D-alanine  (cytosol)
   Genes: 1590_._552_._peg_._963

5. UDP-N-acetyl-D-glucosamine:undecaprenyl-diphospho-N-acetylmuramoyl-L-alanyl-gamma-D-glutamyl-meso-2,6-diaminopimeloyl-D-alanyl-D-alanine 4-beta-N-acetylglucosaminlytransferase (rxn03408_c), EC 2.4.1.227
   UDP-N-acetylglucosamine + Undecaprenyl-diphospho-N-acetylmuramoyl-L-alanyl-D-glutamyl-meso-2-6-diaminopimeloyl-D-alanyl-D-alanine ⇌ UDP + Undecaprenyl-diphospho-N-acetylmuramoyl--N-acetylglucosamine-L-ala-D-glu-meso-2-6-diaminopimeloyl-D-ala-D-ala  (cytosol)
   Genes: 1590_._552_._peg_._961

6. UDP-N-acetyl-D-glucosamine:N-acetyl-alpha-D-muramyl(oyl-L-Ala-gamma-D-Glu-L-Lys-D-Ala-D-Ala)-diphosphoundecaprenol 4-beta-N-acetylglucosaminlytransferase (rxn03933_c), EC 2.4.1.227
   UDP-N-acetylglucosamine + MurAc(oyl-L-Ala-D-gamma-Glu-L-Lys-D-Ala-D-Ala)-diphospho- undecaprenol ⇌ UDP + Undecaprenyl-diphospho-N-acetylmuramoyl-(N-acetylglucosamine)-L-alanyl-gamma-D-glutamyl-L-lysyl-D-alanyl-D-alanine  (cytosol)
   Genes: 1590_._552_._peg_._961

7. Undecaprenyl-diphospho-N-acetylmuramoyl-(N-acetylglucosamine)-L-alanyl-gamma-D-glutamyl-L-lysyl-D-alanyl-D-alanine:ammonia ligase (ADP-forming) (rxn03407_c), EC 6.3.5.-
   ATP + NH3 + Undecaprenyl-diphospho-N-acetylmuramoyl-(N-acetylglucosamine)-L-alanyl-gamma-D-glutamyl-L-lysyl-D-alanyl-D-alanine → ADP + Phosphate + H+ + Undecaprenyl-diphospho-N-acetylmuramoyl-(N-acetylglucosamine)-L-alanyl-D-isoglutaminyl-L-lysyl-D-alanyl-D-alanine  (cytosol)
   Genes: 1590_._552_._peg_._424

Genes: 1590_._552_._peg_._961, 1590_._552_._peg_._963, 1590_._552_._peg_._414, 1590_._552_._peg_._424, 1590_._552_._peg_._2511